Lysine biosynthesis in Geobacillus sp. (strain WCH70)
Subsystem of Path2Models BMID000000141099, a genome-scale metabolic model of Geobacillus sp. (strain WCH70). It holds 18 reactions and 27 genes.
The model assigns no subsystems; reactions are grouped by the KEGG pathway of their KEGG reaction, so a group may be only a fragment of its pathway. Arrows are two-way because the pipeline did not curate directions.

1. ATP:L-aspartate 4-phosphotransferase, EC 2.7.2.4
   ATP + L-aspartate(1-) <=> 4-phosphonato-L-aspartic acid(2-) + ADP  (intracellular)
   Genes: GWCH70_1169 or GWCH70_2609 or GWCH70_3141 or MetaCyc_GH2C_1253_MONOMER or MetaCyc_GH2C_2705_MONOMER or MetaCyc_GH2C_3256_MONOMER

2. L-Aspartate-4-semialdehyde:NADP+ oxidoreductase (phosphorylating), EC 1.2.1.11
   H(+) + 4-phosphonato-L-aspartic acid(2-) + NADPH <=> L-aspartate 4-semialdehyde + NADP(+) + phosphate  (intracellular)
   Genes: GWCH70_1168 or MetaCyc_GH2C_1252_MONOMER

3. L-Homoserine:NAD+ oxidoreductase, EC 1.1.1.3
   H(+) + NADH(2-) + L-aspartate 4-semialdehyde <=> L-homoserine zwitterion + NAD(+)  (intracellular)
   Genes: GWCH70_2896

4. L-homoserine:NADP+ oxidoreductase, EC 1.1.1.3
   H(+) + L-aspartate 4-semialdehyde + NADPH <=> L-homoserine zwitterion + NADP(+)  (intracellular)
   Genes: GWCH70_2896 or MetaCyc_GH2C_3009_MONOMER

5. 2,3,4,5-Tetrahydrodipicolinate:NADP+ oxidoreductase, EC 1.3.1.26
   H(+) + NADPH + (S)-2,3-dihydrodipicolinate <=> (S)-2,3,4,5-tetrahydrodipicolinate(2-) + NADP(+)  (intracellular)
   Genes: GWCH70_2124

6. LL-2,6-diaminoheptanedioate:2-oxoglutarate aminotransferase, EC 2.6.1.83
   H(+) + H2O + (S)-2,3,4,5-tetrahydrodipicolinate(2-) + L-glutamate <=> 2-oxoglutarate + (2S,6S)-2,6-diaminopimelic acid dizwitterion  (intracellular)
   Genes: GWCH70_0381

7. N6-Acetyl-LL-2,6-diaminoheptanedioate amidohydrolase, EC 3.5.1.47
   acetate + (2S,6S)-2,6-diaminopimelic acid dizwitterion <=> N-acetyl-LL-2,6-diaminopimelate(1-) + H2O  (intracellular)
   Genes: GWCH70_0945

8. R04467, EC 2.6.1.-
   (S)-2-acetamido-6-oxopimelate(2-) + L-glutamate <=> N-acetyl-LL-2,6-diaminopimelate(1-) + 2-oxoglutarate  (intracellular)
   Genes: GWCH70_0931

9. N-Succinyl-LL-2,6-diaminoheptanedioate amidohydrolase, EC 3.5.1.18
   succinate(2-) + (2S,6S)-2,6-diaminopimelic acid dizwitterion <=> N-(3-carboxylatopropionyl)-LL-2,6-diaminopimelate(2-) + H2O  (intracellular)
   Genes: GWCH70_2756

10. LL-2,6-Diaminoheptanedioate 2-epimerase, EC 5.1.1.7
   (2S,6S)-2,6-diaminopimelic acid dizwitterion <=> meso-2,6-diaminopimelic acid dizwitterion  (intracellular)
   Genes: GWCH70_2888 or MetaCyc_GH2C_3001_MONOMER

11. meso-2,6-diaminoheptanedioate carboxy-lyase (L-lysine-forming), EC 4.1.1.20
   H(+) + meso-2,6-diaminopimelic acid dizwitterion <=> CO(2) + L-lysinium(1+)  (intracellular)
   Genes: GWCH70_2242 or MetaCyc_GH2C_2337_MONOMER

12. UDP-N-acetylmuramoyl-L-alanyl-D-glutamate:(L)-meso-2,6-diaminoheptanedioate gamma-ligase (ADP-forming), EC 6.3.2.13
   H(+) + UDP-N-acetylmuramoyl-L-alanyl-D-gamma-glutamyl-meso-2,6-diaminoheptanedioate(4-) + ADP + phosphate <=> ATP + meso-2,6-diaminopimelic acid dizwitterion + UDP-N-acetylmuramoyl-L-alanyl-D-glutamate(4-)  (intracellular)
   Genes: GWCH70_1016 or MetaCyc_GH2C_1100_MONOMER

13. 2,3,4,5-Tetrahydrodipicolinate:NAD+ oxidoreductase, EC 1.3.1.26
   H(+) + NADH(2-) + (S)-2,3-dihydrodipicolinate <=> (S)-2,3,4,5-tetrahydrodipicolinate(2-) + NAD(+)  (intracellular)
   Genes: GWCH70_2124

14. Acetyl-CoA:L-2,3,4,5-tetrahydrodipicolinate N2-acetyltransferase, EC 2.3.1.89
   H2O + acetyl-CoA(4-) + (S)-2,3,4,5-tetrahydrodipicolinate(2-) <=> CoA + (S)-2-acetamido-6-oxopimelate(2-)  (intracellular)
   Genes: GWCH70_0944

15. R04336, EC 3.5.99.-
   H(+) + H2O + (S)-2,3,4,5-tetrahydrodipicolinate(2-) <=> (S)-2-amino-6-oxopimelate  (intracellular)

16. L-aspartate-4-semialdehyde hydro-lyase [adding pyruvate and cyclizing; (2S,4S)-4-hydroxy-2,3,4,5-tetrahydrodipicolinate-forming], EC 4.3.3.-, 4.3.3.7
   pyruvate + L-aspartate 4-semialdehyde <=> H(+) + H2O + (4S)-4-hydroxy-2,3,4,5-tetrahydro-(2S)-dipicolinate  (intracellular)
   Genes: GWCH70_1170 or MetaCyc_GH2C_1254_MONOMER

17. UDP-N-acetylmuramoyl-L-alanyl-D-glutamyl-meso-2,6-diaminoheptanedioate:D-alanyl-D-alanine ligase(ADP-forming), EC 6.3.2.10, 6.3.2.15
   H(+) + UDP-N-acetylmuramoyl-L-alanyl-D-glutamyl-6-carboxy-L-lysyl-D-alanyl-D-alanine + ADP + phosphate <=> UDP-N-acetylmuramoyl-L-alanyl-D-gamma-glutamyl-meso-2,6-diaminoheptanedioate(4-) + ATP + D-alanyl-D-alanine  (intracellular)
   Genes: GWCH70_0204 or MetaCyc_GH2C_245_MONOMER

18. 2-Hydroxybutane-1,2,4-tricarboxylate hydro-lyase, EC 4.2.1.114, 4.2.1.36, 4.2.1.79
   H2O + but-1-ene-1,2,4-tricarboxylate <=> (2R)-homocitrate  (intracellular)
   Genes: GWCH70_1258

Genes: GWCH70_1169, GWCH70_2609, GWCH70_3141, MetaCyc_GH2C_1253_MONOMER, MetaCyc_GH2C_2705_MONOMER, MetaCyc_GH2C_3256_MONOMER, GWCH70_1168, MetaCyc_GH2C_1252_MONOMER, GWCH70_2896, MetaCyc_GH2C_3009_MONOMER, GWCH70_0381, GWCH70_0204, MetaCyc_GH2C_245_MONOMER, GWCH70_1170, MetaCyc_GH2C_1254_MONOMER, GWCH70_2124, GWCH70_0944, GWCH70_0931, GWCH70_0945, GWCH70_2756, GWCH70_2888, MetaCyc_GH2C_3001_MONOMER, GWCH70_2242, MetaCyc_GH2C_2337_MONOMER, GWCH70_1016, MetaCyc_GH2C_1100_MONOMER, GWCH70_1258